One subsystem of Model Exported from COBRA Toolbox (emilpaulitz/PCM), a genome-scale metabolic model of an organism or community that the file does not name: 6 reactions and 4 genes.

1. (S)-4-Amino-5-oxopentanoate 4,5-aminomutase, EC 5.4.3.8
   S-4-Amino-5-oxopentanoate + 12.1655 prot_G00629 => 5-Aminolevulinate  (chloroplast)
   Genes: ATCol_0_3G43140

2. porphobilinogen synthase, EC 4.2.1.24
   2 5-Aminolevulinate + 0.671394 prot_G00174 => 2 H2O, water + H+, proton + Porphobilinogen  (chloroplast)
   Genes: ATCol_0_1G60920

3. uroporphyrinogen I synthetase d0, EC 2.5.1.61
   H2O, water + 4 Porphobilinogen + 37.9278 prot_G01336 => Hydroxymethylbilane + 4 Ammonia  (chloroplast)
   Genes: ATCol_0_5G16620

4. URO-synthase_d0, EC 4.2.1.75
   Hydroxymethylbilane + 0.448643 prot_standard => H2O, water + Uroporphyrinogen_III  (chloroplast)

5. URO-synthase_d0 (reversible), EC 4.2.1.75
   H2O, water + Uroporphyrinogen_III + 0.448643 prot_standard => Hydroxymethylbilane  (chloroplast)

6. (S)-4-Amino-5-oxopentanoate 4,5-aminomutase, EC 5.4.3.8
   S-4-Amino-5-oxopentanoate + 12.2216 prot_G01481 => 5-Aminolevulinate  (chloroplast)
   Genes: ATCol_0_5G60520

Genes: ATCol_0_1G60920, ATCol_0_3G43140, ATCol_0_5G60520, ATCol_0_5G16620

Subsystem: MetaCyc:tetrapyrrole biosynthesis I (from glutamate)